Alanine, aspartate and glutamate metabolism - Pedobacter sp. WC2423
KEGG pathway pedo00250
Organism: Pedobacter sp. WC2423 (Prokaryotes > Bacteria > Bacteroidota > Pedobacter)
Derived from the reference map by orthology, which does not show that the pathway is active here.
Only part of this genome's gene assignments is listed here.
Class: Metabolism > Amino acid metabolism

Reactions
L-Glutamate <=> Ammonia + 2-Oxoglutarate. L-Glutamate + NADP+ + H2O <=> 2-Oxoglutarate + Ammonia + NADPH + H+ (R00248, EC 1.4.1.13). Catalysed by glutamate synthase (NADPH) large chain: gltB (AB3G38_04975).
L-Glutamine + 2-Oxoglutarate => L-Glutamate. 2 L-Glutamate + NADP+ <=> L-Glutamine + 2-Oxoglutarate + NADPH + H+ (R00114, EC 1.4.1.13). Catalysed by glutamate synthase (NADPH) large chain: gltB.
L-Glutamate => L-Glutamine. ATP + L-Glutamate + Ammonia <=> ADP + Orthophosphate + L-Glutamine (R00253, EC 6.3.1.2). Catalysed by glutamine synthetase: AB3G38_10685.
L-Glutamine => Ammonia + L-Glutamate. L-Glutamine + H2O <=> L-Glutamate + Ammonia (R00256, EC 6.3.5.5). Catalysed by carbamoyl-phosphate synthase large subunit: carB (AB3G38_17510); carbamoyl-phosphate synthase small subunit: carA (AB3G38_19925).
L-Glutamine => Carbamoyl phosphate. 2 ATP + L-Glutamine + HCO3- + H2O <=> 2 ADP + Orthophosphate + L-Glutamate + Carbamoyl phosphate (R00575, EC 6.3.5.5). Catalysed by carbamoyl-phosphate synthase large subunit: carB; carbamoyl-phosphate synthase small subunit: carA.
2-Oxoglutaramate => 2-Oxoglutarate. 2-Oxoglutaramate + H2O <=> 2-Oxoglutarate + Ammonia (R00269, EC 3.5.1.3). Catalysed by omega-amidase: AB3G38_05600.
L-Glutamine => D-Glucosamine 6-phosphate. L-Glutamine + D-Fructose 6-phosphate <=> L-Glutamate + D-Glucosamine 6-phosphate (R00768, EC 2.6.1.16). Catalysed by glutamine---fructose-6-phosphate transaminase (isomerizing): glmS (AB3G38_14975).
(S)-1-Pyrroline-5-carboxylate <=> L-Glutamate. (S)-1-Pyrroline-5-carboxylate + NAD+ + 2 H2O <=> L-Glutamate + NADH + H+ (R00707, EC 1.2.1.88). Catalysed by 1-pyrroline-5-carboxylate dehydrogenase: pruA (AB3G38_19725).
(S)-1-Pyrroline-5-carboxylate <=> L-Glutamate. (S)-1-Pyrroline-5-carboxylate + NADP+ + 2 H2O <=> L-Glutamate + NADPH + H+ (R00708, EC 1.2.1.88). Catalysed by 1-pyrroline-5-carboxylate dehydrogenase: pruA.
2-Oxosuccinamate => Oxaloacetate. 2-Oxosuccinamate + H2O <=> Oxaloacetate + Ammonia (R00348, EC 3.5.1.3). Catalysed by omega-amidase: AB3G38_05600.
L-Aspartate <=> Oxaloacetate. L-Aspartate + 2-Oxoglutarate <=> Oxaloacetate + L-Glutamate (R00355, EC 2.6.1.1). Catalysed by aspartate aminotransferase: AB3G38_16325.
L-Aspartate => Oxaloacetate. L-Aspartate + H2O + Oxygen <=> Oxaloacetate + Ammonia + Hydrogen peroxide (R00357, EC 1.4.3.16). Catalysed by L-aspartate oxidase: nadB (AB3G38_16835).
L-Asparagine => L-Aspartate. L-Asparagine + H2O <=> L-Aspartate + Ammonia (R00485, EC 3.5.1.1). Catalysed by L-asparaginase / beta-aspartyl-peptidase: AB3G38_09005.
L-Aspartate <=> L-Asparagine. ATP + L-Aspartate + L-Glutamine + H2O <=> AMP + Diphosphate + L-Asparagine + L-Glutamate (R00578, EC 6.3.5.4). Catalysed by asparagine synthase (glutamine-hydrolysing): asnB (AB3G38_15860), asnB (AB3G38_18860).
N6-(1,2-Dicarboxyethyl)-AMP => Fumarate. N6-(1,2-Dicarboxyethyl)-AMP <=> Fumarate + AMP (R01083, EC 4.3.2.2). Catalysed by adenylosuccinate lyase: purB (AB3G38_10625).
L-Aspartate => N-(L-Arginino)succinate. ATP + L-Citrulline + L-Aspartate <=> AMP + Diphosphate + N-(L-Arginino)succinate (R01954, EC 6.3.4.5). Catalysed by argininosuccinate synthase: argG (AB3G38_16370).
N-(L-Arginino)succinate => Fumarate. N-(L-Arginino)succinate <=> Fumarate + L-Arginine (R01086, EC 4.3.2.1). Catalysed by argininosuccinate lyase: argH (AB3G38_16330).
